# Metabolic pathways - Listeria monocytogenes F2365 (serotype 4b) (part 5 of 6)
KEGG pathway lmf01100
Organism: Listeria monocytogenes F2365 (serotype 4b) (Prokaryotes > Bacteria > Bacilli > Listeria)
Derived from the reference map by orthology, which does not show that the pathway is active here.

## Further reactions
  Deoxyguanosine <=> Guanine. Deoxyguanosine + Orthophosphate <=> Guanine + 2-Deoxy-D-ribose 1-phosphate (R01969, EC 2.4.2.1). Catalysed by purine-nucleoside phosphorylase: LMOf2365_1983; purine-nucleoside phosphorylase: deoD.
  GTP <=> dGTP. GTP + Formate <=> dGTP + CO2 + H2O (R11633, EC 1.1.98.6). Catalysed by ribonucleoside-triphosphate reductase (formate): nrdD (LMOf2365_0299).
  Dihydrofolate <=> Folate. Dihydrofolate + NAD+ <=> Folate + NADH + H+ (R02235, EC 1.5.1.3). Catalysed by dihydrofolate reductase: folA.
  Folate <=> Tetrahydrofolate. Tetrahydrofolate + 2 NAD+ <=> Folate + 2 NADH + 2 H+ (R00937, EC 1.5.1.3). Catalysed by dihydrofolate reductase: folA.
  Folinic acid <=> 5,10-Methenyltetrahydrofolate. ATP + Folinic acid + H+ <=> ADP + Orthophosphate + 5,10-Methenyltetrahydrofolate (R02301, EC 6.3.3.2). Catalysed by 5-formyltetrahydrofolate cyclo-ligase: LMOf2365_1353.
  Tetrahydrofolate <=> 10-Formyltetrahydrofolate. L-Methionyl-tRNA + 10-Formyltetrahydrofolate <=> Tetrahydrofolate + N-Formylmethionyl-tRNA (R03940, EC 2.1.2.9). Catalysed by methionyl-tRNA formyltransferase: fmt (LMOf2365_1851).
  Tetrahydrofolate <=> 5,10-Methenyltetrahydrofolate. 5'-Phosphoribosylglycinamide + 5,10-Methenyltetrahydrofolate + H2O <=> 5'-Phosphoribosyl-N-formylglycinamide + Tetrahydrofolate (R04326, EC 2.1.2.2). Catalysed by phosphoribosylglycinamide formyltransferase 1: purN.
  Folate <=> Tetrahydrofolate. Tetrahydrofolate + 2 NADP+ <=> Folate + 2 NADPH + 2 H+ (R00940, EC 1.5.1.3). Catalysed by dihydrofolate reductase: folA.
  Dihydrofolate <=> Folate. Dihydrofolate + NADP+ <=> Folate + NADPH + H+ (R02236, EC 1.5.1.3). Catalysed by dihydrofolate reductase: folA.
  L-Methionine <=> Methanethiol. O-Acetyl-L-homoserine + Methanethiol <=> L-Methionine + Acetate (R00651, EC 2.5.1.49). Catalysed by O-acetylhomoserine (thiol)-lyase: LMOf2365_0624.
  Adenosine <=> Adenine. Adenosine + Orthophosphate <=> Adenine + alpha-D-Ribose 1-phosphate (R01561, EC 2.4.2.1). Catalysed by purine-nucleoside phosphorylase: LMOf2365_1983; purine-nucleoside phosphorylase: deoD.
  AMP <=> Adenine. AMP + Diphosphate <=> Adenine + 5-Phospho-alpha-D-ribose 1-diphosphate (R00190, EC 2.4.2.7). Catalysed by adenine phosphoribosyltransferase: apt (LMOf2365_1543).
  dATP <=> dADP. dATP + Pyruvate <=> dADP + Phosphoenolpyruvate (R01138, EC 2.7.1.40). Catalysed by pyruvate kinase: pyk.
  dADP <=> dAMP. ATP + dAMP <=> ADP + dADP (R01547, EC 2.7.4.3). Catalysed by adenylate kinase: LMOf2365_2584.
  dAMP <=> Deoxyadenosine. dAMP + H2O <=> Deoxyadenosine + Orthophosphate (R02088, EC 3.1.3.5). Catalysed by 5'-nucleotidase: LMOf2365_0148.
  Deoxyadenosine <=> Adenine. Deoxyadenosine + Orthophosphate <=> Adenine + 2-Deoxy-D-ribose 1-phosphate (R02557, EC 2.4.2.1). Catalysed by purine-nucleoside phosphorylase: LMOf2365_1983; purine-nucleoside phosphorylase: deoD.
  ATP <=> dATP. ATP + Formate <=> dATP + CO2 + H2O (R11634, EC 1.1.98.6). Catalysed by ribonucleoside-triphosphate reductase (formate): nrdD.
  Methanesulfonic acid <=> Sulfite. Methanesulfonic acid + Reduced FMN + Oxygen <=> FMN + Sulfite + H2O + Formaldehyde (R10206, EC 1.14.14.34, 1.14.14.5). Catalysed by FMN reductase: LMOf2365_2321.
  L-Methionine <=> L-Methionine S-oxide. L-Methionine + Thioredoxin disulfide + H2O <=> L-Methionine S-oxide + Thioredoxin (R02025, EC 1.8.4.14). Catalysed by L-methionine (R)-S-oxide reductase: LMOf2365_1617.
  Cob(I)yrinate a,c diamide <=> Adenosyl cobyrinate a,c diamide. Cob(I)yrinate a,c diamide + ATP <=> Adenosyl cobyrinate a,c diamide + Triphosphate (R05220, EC 2.5.1.17). Catalysed by cob(I)alamin adenosyltransferase: LMOf2365_1218.
  1-(5'-Phosphoribosyl)-5-amino-4-imidazolecarboxamide <=> 5-Amino-4-imidazolecarboxyamide. 1-(5'-Phosphoribosyl)-5-amino-4-imidazolecarboxamide + Diphosphate <=> 5-Amino-4-imidazolecarboxyamide + 5-Phospho-alpha-D-ribose 1-diphosphate (R04378, EC 2.4.2.7). Catalysed by adenine phosphoribosyltransferase: apt.
  Hypoxanthine <=> Adenine. Adenine + H2O <=> Hypoxanthine + Ammonia (R01244, EC 3.5.4.2). Catalysed by adenine deaminase: ade (LMOf2365_1767).
  Hypoxanthine <=> Deoxyinosine. Deoxyinosine + Orthophosphate <=> Hypoxanthine + 2-Deoxy-D-ribose 1-phosphate (R02748, EC 2.4.2.1). Catalysed by purine-nucleoside phosphorylase: LMOf2365_1983; purine-nucleoside phosphorylase: deoD.
  IMP <=> Hypoxanthine. IMP + Diphosphate <=> Hypoxanthine + 5-Phospho-alpha-D-ribose 1-diphosphate (R01132, EC 2.4.2.8). Catalysed by bifunctional protein TilS/HprT: LMOf2365_0230.
  Dimethylallyl diphosphate <=> tRNA containing 6-isopentenyladenosine. Dimethylallyl diphosphate + tRNA adenine <=> Diphosphate + tRNA containing 6-isopentenyladenosine (R01122, EC 2.5.1.75). Catalysed by tRNA dimethylallyltransferase: miaA (LMOf2365_1311).
  3-Methyl-2-oxobutanoic acid <=> [Dihydrolipoyllysine-residue (2-methylpropanoyl)transferase] S-(2-methylpropanoyl)dihydrolipoyllysine. 3-Methyl-2-oxobutanoic acid + Enzyme N6-(lipoyl)lysine <=> [Dihydrolipoyllysine-residue (2-methylpropanoyl)transferase] S-(2-methylpropanoyl)dihydrolipoyllysine + CO2 (R01701, EC 1.2.4.4). Catalysed by 2-oxoisovalerate dehydrogenase E1 component subunit alpha: LMOf2365_1389; 2-oxoisovalerate dehydrogenase E1 component subunit beta: LMOf2365_1390.
  2-Oxobutanoate <=> Propanoyl-CoA. 2-Oxobutanoate + CoA <=> Propanoyl-CoA + Formate (R06987, EC 2.3.1.54). Catalysed by formate C-acetyltransferase: pfl-1, pfl-2.
  2-Oxobutanoate <=> 2-(alpha-Hydroxypropyl)thiamine diphosphate. 2-Oxobutanoate + Thiamin diphosphate <=> 2-(alpha-Hydroxypropyl)thiamine diphosphate + CO2 (R10996, EC 1.2.4.4). Catalysed by 2-oxoisovalerate dehydrogenase E1 component subunit alpha: LMOf2365_1389; 2-oxoisovalerate dehydrogenase E1 component subunit beta: LMOf2365_1390.
  2-(alpha-Hydroxypropyl)thiamine diphosphate <=> Enzyme N6-(S-propyldihydrolipoyl)lysine. 2-(alpha-Hydroxypropyl)thiamine diphosphate + Enzyme N6-(lipoyl)lysine <=> Enzyme N6-(S-propyldihydrolipoyl)lysine + Thiamin diphosphate (R10997, EC 1.2.4.4). Catalysed by 2-oxoisovalerate dehydrogenase E1 component subunit alpha: LMOf2365_1389; 2-oxoisovalerate dehydrogenase E1 component subunit beta: LMOf2365_1390.
  (S)-3-Methyl-2-oxopentanoic acid <=> [Dihydrolipoyllysine-residue (2-methylpropanoyl)transferase] S-(2-methylbutanoyl)dihydrolipoyllysine. (S)-3-Methyl-2-oxopentanoic acid + Enzyme N6-(lipoyl)lysine <=> [Dihydrolipoyllysine-residue (2-methylpropanoyl)transferase] S-(2-methylbutanoyl)dihydrolipoyllysine + CO2 (R04225, EC 1.2.4.4). Catalysed by 2-oxoisovalerate dehydrogenase E1 component subunit alpha: LMOf2365_1389; 2-oxoisovalerate dehydrogenase E1 component subunit beta: LMOf2365_1390.
  (S)-2-Methylbutanoyl-CoA <=> [Dihydrolipoyllysine-residue (2-methylpropanoyl)transferase] S-(2-methylbutanoyl)dihydrolipoyllysine. (S)-2-Methylbutanoyl-CoA + Enzyme N6-(dihydrolipoyl)lysine <=> CoA + [Dihydrolipoyllysine-residue (2-methylpropanoyl)transferase] S-(2-methylbutanoyl)dihydrolipoyllysine (R03174, EC 2.3.1.168). Catalysed by 2-oxoisovalerate dehydrogenase E2 component (dihydrolipoyl transacylase): LMOf2365_1391.
  D-Fructose <=> D-Fructose 6-phosphate. ATP + D-Fructose <=> ADP + D-Fructose 6-phosphate (R00760, EC 2.7.1.4). Catalysed by fructokinase: scrK (LMOf2365_0829).
  D-Fructose 1-phosphate <=> Glycerone phosphate. D-Fructose 1-phosphate <=> Glycerone phosphate + D-Glyceraldehyde (R02568, EC 4.1.2.13). Catalysed by fructose-bisphosphate aldolase, class II: LMOf2365_0379, LMOf2365_2167, LMOf2365_2168.
  D-Fructose 1-phosphate <=> D-Fructose 1,6-bisphosphate. ATP + D-Fructose 1-phosphate <=> ADP + D-Fructose 1,6-bisphosphate (R13203, EC 2.7.1.56). Catalysed by 1-phosphofructokinase: LMOf2365_2127, fruB (LMOf2365_2306).
  D-Mannose <=> D-Mannose 6-phosphate. Protein N(pi)-phospho-L-histidine + D-Mannose <=> Protein histidine + D-Mannose 6-phosphate (R02630, EC 2.7.1.191). Catalysed by mannose PTS system EIIA component: LMOf2365_0024, LMOf2365_2020; mannose PTS system EIIAB component: manL (LMOf2365_0113); mannose PTS system EIIC component: LMOf2365_0026, LMOf2365_0114, LMOf2365_0799; mannose PTS system EIID component: LMOf2365_0027, LMOf2365_0115, LMOf2365_0798.
  D-Fructose <=> D-Fructose 1-phosphate. Protein N(pi)-phospho-L-histidine + D-Fructose <=> Protein histidine + D-Fructose 1-phosphate (R03232, EC 2.7.1.202). Catalysed by fructose PTS system EIIA component: LMOf2365_0442, LMOf2365_0660; fructose PTS system EIIB component: LMOf2365_0443; fructose PTS system EIIBC or EIIC component: LMOf2365_0444, LMOf2365_2305, LMOf2365_2720.
  alpha-D-Glucose <=> beta-D-Glucose (R01602, EC 5.1.3.3). Catalysed by aldose 1-epimerase: mro.
  beta-D-Glucose <=> beta-D-Glucose 6-phosphate. ATP + beta-D-Glucose <=> ADP + beta-D-Glucose 6-phosphate (R01600, EC 2.7.1.2). Catalysed by glucokinase: glcK.
  alpha-D-Glucose <=> Dextrin. Dextrin + H2O <=> D-Glucose + Dextrin (R01791, EC 3.2.1.10). Catalysed by oligo-1,6-glucosidase: malL-1 (LMOf2365_0195), malL-2 (LMOf2365_0270).
  alpha-D-Glucose 6-phosphate <=> alpha-D-Glucose. Protein N(pi)-phospho-L-histidine + D-Glucose <=> Protein histidine + alpha-D-Glucose 6-phosphate (R02738, EC 2.7.1.199). Catalysed by sugar PTS system EIIA component: LMOf2365_1038.
  CMP <=> Cytidine. CMP + H2O <=> Cytidine + Orthophosphate (R00511, EC 3.1.3.5). Catalysed by 5'-nucleotidase: LMOf2365_0148.
  Cytidine <=> Uridine. Cytidine + H2O <=> Uridine + Ammonia (R01878, EC 3.5.4.5). Catalysed by cytidine deaminase: cdd (LMOf2365_1482).
  Uracil <=> Pseudouridine 5'-phosphate. Uracil + D-Ribose 5-phosphate <=> Pseudouridine 5'-phosphate + H2O (R01055, EC 4.2.1.70). Catalysed by pseudouridylate synthase: LMOf2365_2310.
  Cytidine <=> Cytosine. Cytidine + Orthophosphate <=> Cytosine + alpha-D-Ribose 1-phosphate (R02296, EC 2.4.2.2). Catalysed by pyrimidine-nucleoside phosphorylase: pyn.
  CMP <=> Cytidine. ATP + Cytidine <=> ADP + CMP (R00513, EC 2.7.1.48). Catalysed by uridine kinase: udk (LMOf2365_1516).
  CMP <=> Cytidine. UTP + Cytidine <=> UDP + CMP (R00516). Catalysed by uridine kinase: udk.
  CMP <=> Cytidine. GTP + Cytidine <=> GDP + CMP (R00517, EC 2.7.1.48). Catalysed by uridine kinase: udk.
  CMP <=> Cytidine. dATP + Cytidine <=> dADP + CMP (R01548). Catalysed by uridine kinase: udk.
  CMP <=> Cytidine. dGTP + Cytidine <=> dGDP + CMP (R02091). Catalysed by uridine kinase: udk.
  CMP <=> Cytidine. dCTP + Cytidine <=> dCDP + CMP (R02371). Catalysed by uridine kinase: udk.
  CMP <=> Cytidine. dUTP + Cytidine <=> dUDP + CMP (R02372). Catalysed by uridine kinase: udk.
  CDP <=> CMP. ATP + CMP <=> ADP + CDP (R00512, EC 2.7.4.25). Catalysed by CMP/dCMP kinase: cmk (LMOf2365_1968).
  dUDP <=> dUMP. ATP + dUMP <=> ADP + dUDP (R02098, EC 2.7.4.9). Catalysed by dTMP kinase: tmk.
  dUMP <=> dCMP. dCMP + H2O <=> dUMP + Ammonia (R01663, EC 3.5.4.12). Catalysed by dCMP deaminase: LMOf2365_1502.
  dUTP <=> UTP. UTP + Formate <=> dUTP + CO2 + H2O (R11635, EC 1.1.98.6). Catalysed by ribonucleoside-triphosphate reductase (formate): nrdD.
  CTP <=> dCTP. CTP + Formate <=> dCTP + CO2 + H2O (R11636, EC 1.1.98.6). Catalysed by ribonucleoside-triphosphate reductase (formate): nrdD.
  D-Lysine <=> 6-Amino-2-oxohexanoate. D-Lysine + 2-Oxo acid <=> 6-Amino-2-oxohexanoate + D-Amino acid (R02851, EC 2.6.1.21). Catalysed by D-alanine transaminase: dat.
  L-Serine <=> Dehydroalanine. L-Serine <=> Dehydroalanine + H2O (R00590, EC 4.3.1.17). Catalysed by L-serine dehydratase: sdhA, sdhB.
  L-Serine <=> 5,10-Methylenetetrahydromethanopterin. L-Serine + 5,6,7,8-Tetrahydromethanopterin <=> 5,10-Methylenetetrahydromethanopterin + Glycine + H2O (R09099, EC 2.1.2.1). Catalysed by glycine hydroxymethyltransferase: glyA.
  Chitin <=> N-Acetyl-D-glucosamine. Chitin + H2O <=> N-Acetyl-D-glucosamine + Chitin (R01206, EC 3.2.1.14). Catalysed by chitinase: chiB (LMOf2365_0123), LMOf2365_1912.
  Chitin <=> Chitobiose. Chitin + H2O <=> Chitobiose + Chitin (R02334, EC 3.2.1.14). Catalysed by chitinase: chiB, LMOf2365_1912.
  Uroporphyrinogen I <=> Coproporphyrinogen I. Uroporphyrinogen I <=> Coproporphyrinogen I + 4 CO2 (R04972, EC 4.1.1.37). Catalysed by uroporphyrinogen decarboxylase: hemE.
  Heme <=> Heme O. Heme + H2O + trans,trans-Farnesyl diphosphate <=> Heme O + Diphosphate (R07411, EC 2.5.1.141). Catalysed by heme o synthase: ctaB (LMOf2365_2088).
  Heme O <=> Heme A. Heme O + H2O + 2 Acceptor <=> Heme A + 2 Reduced acceptor (R07412, EC 1.17.99.9). Catalysed by heme a synthase: LMOf2365_2089.
  Hydroxyproline <=> L-1-Pyrroline-3-hydroxy-5-carboxylate. Hydroxyproline + NAD+ <=> L-1-Pyrroline-3-hydroxy-5-carboxylate + NADH + H+ (R03291, EC 1.5.1.2). Catalysed by pyrroline-5-carboxylate reductase: proC, LMOf2365_1406.
  Hydroxyproline <=> L-1-Pyrroline-3-hydroxy-5-carboxylate. Hydroxyproline + NADP+ <=> L-1-Pyrroline-3-hydroxy-5-carboxylate + NADPH + H+ (R03293, EC 1.5.1.2). Catalysed by pyrroline-5-carboxylate reductase: proC, LMOf2365_1406.
  alpha-D-Ribose 1-phosphate <=> D-Ribose 5-phosphate (R01057, EC 5.4.2.2, 5.4.2.7). Catalysed by phosphoglucomutase: LMOf2365_2448; phosphopentomutase: deoB (LMOf2365_1984).
  UMP <=> Uridine. UMP + H2O <=> Uridine + Orthophosphate (R00963, EC 3.1.3.5). Catalysed by 5'-nucleotidase: LMOf2365_0148.
  UMP <=> Uracil. UMP + Diphosphate <=> Uracil + 5-Phospho-alpha-D-ribose 1-diphosphate (R00966, EC 2.4.2.9). Catalysed by uracil phosphoribosyltransferase: upp (LMOf2365_2511); pyrimidine operon attenuation protein / uracil phosphoribosyltransferase: LMOf2365_1868.
  UMP <=> Uridine. UTP + Uridine <=> UDP + UMP (R00967). Catalysed by uridine kinase: udk.
  UMP <=> Uridine. GTP + Uridine <=> GDP + UMP (R00968, EC 2.7.1.48). Catalysed by uridine kinase: udk.
  UMP <=> Uridine. ITP + Uridine <=> IDP + UMP (R00970). Catalysed by uridine kinase: udk.
  UMP <=> Uridine. dGTP + Uridine <=> dGDP + UMP (R01880). Catalysed by uridine kinase: udk.
  UMP <=> Uridine. dTTP + Uridine <=> dTDP + UMP (R02097). Catalysed by uridine kinase: udk.
  UMP <=> Uridine. dCTP + Uridine <=> dCDP + UMP (R02327). Catalysed by uridine kinase: udk.
  UMP <=> Uridine. dUTP + Uridine <=> dUDP + UMP (R02332). Catalysed by uridine kinase: udk.
  Thiamin diphosphate <=> Thiamin monophosphate. Thiamin diphosphate + H2O <=> Thiamin monophosphate + Orthophosphate (R00615, EC 3.6.1.-). Catalysed by ribosome biogenesis GTPase / thiamine phosphate phosphatase: LMOf2365_1349, LMOf2365_1847.
  Thiamin diphosphate <=> Thiamin triphosphate. Thiamin diphosphate + ADP <=> Thiamin triphosphate + AMP (R11319, EC 2.7.4.3). Catalysed by adenylate kinase: LMOf2365_2584.
  1-Phosphatidyl-D-myo-inositol <=> Inositol 1-phosphate. 1-Phosphatidyl-D-myo-inositol + H2O <=> Inositol 1-phosphate + 1,2-Diacyl-sn-glycerol (R03332, EC 3.1.4.3, 4.6.1.13). Catalysed by phospholipase C: plcB (LMOf2365_0216); 1-phosphatidylinositol phosphodiesterase: plcA (LMOf2365_0212).
  Inositol 1-phosphate <=> myo-Inositol. Inositol 1-phosphate + H2O <=> myo-Inositol + Orthophosphate (R01185, EC 3.1.3.25). Catalysed by myo-inositol-1(or 4)-monophosphatase: LMOf2365_1083.
  3D-3,5/4-Trihydroxycyclohexane-1,2-dione <=> 5-Deoxy-D-glucuronate. 3D-3,5/4-Trihydroxycyclohexane-1,2-dione + H2O <=> 5-Deoxy-D-glucuronate (R08603, EC 3.7.1.22). Catalysed by 3D-(3,5/4)-trihydroxycyclohexane-1,2-dione acylhydrolase (decyclizing): LMOf2365_0398.
  5-Deoxy-D-glucuronate <=> 2-Deoxy-5-keto-D-gluconic acid (R08503, EC 5.3.1.30). Catalysed by 5-deoxy-glucuronate isomerase: LMOf2365_0396.
  Links Menaquinol and Menaquinone. 2 Menaquinol + Oxygen + n H+ <=> 2 Menaquinone + 2 H2O + n H+ (R09492, EC 7.1.1.5). Catalysed by cytochrome aa3-600 menaquinol oxidase subunit II: qoxA (LMOf2365_0016); cytochrome aa3-600 menaquinol oxidase subunit I: qoxB (LMOf2365_0017); cytochrome aa3-600 menaquinol oxidase subunit III: qoxC (LMOf2365_0018); cytochrome aa3-600 menaquinol oxidase subunit IV: qoxD (LMOf2365_0019).
  Menaquinone <=> Menaquinol. Menaquinone + H+ + NADH <=> Menaquinol + NAD+ (R02964, EC 1.6.5.2). Catalysed by NAD(P)H dehydrogenase (quinone): LMOf2365_1816; NAD(P)H dehydrogenase (quinone): LMOf2365_0474.
  2-Polyprenyl-6-methoxy-1,4-benzoquinone <=> 2-Polyprenyl-3-methyl-6-methoxy-1,4-benzoquinone. 2-Polyprenyl-6-methoxy-1,4-benzoquinone + S-Adenosyl-L-methionine <=> 2-Polyprenyl-3-methyl-6-methoxy-1,4-benzoquinone + S-Adenosyl-L-homocysteine (R08774). Catalysed by demethylmenaquinone methyltransferase / 2-methoxy-6-polyprenyl-1,4-benzoquinol methylase: menG.
  Links Ubiquinol and Ubiquinone. 2 Ubiquinol + Oxygen + 4 H+ <=> 2 Ubiquinone + 2 H2O + 4 H+ (R11325, EC 7.1.1.7). Catalysed by cytochrome bd ubiquinol oxidase subunit I: cydA (LMOf2365_2698); cytochrome bd ubiquinol oxidase subunit II: cydB (LMOf2365_2697).
  meso-2,6-Diaminoheptanedioate <=> UDP-N-acetylmuramoyl-L-alanyl-gamma-D-glutamyl-meso-2,6-diaminopimelate. ATP + UDP-N-acetylmuramoyl-L-alanyl-D-glutamate + meso-2,6-Diaminoheptanedioate <=> ADP + Orthophosphate + UDP-N-acetylmuramoyl-L-alanyl-gamma-D-glutamyl-meso-2,6-diaminopimelate (R02788, EC 6.3.2.13). Catalysed by UDP-N-acetylmuramoyl-L-alanyl-D-glutamate--2,6-diaminopimelate ligase: murE (LMOf2365_2070).
  UDP-N-acetylmuramoyl-L-alanyl-gamma-D-glutamyl-meso-2,6-diaminopimelate <=> UDP-N-acetylmuramoyl-L-alanyl-D-glutamyl-6-carboxy-L-lysyl-D-alanyl-D-alanine. ATP + UDP-N-acetylmuramoyl-L-alanyl-gamma-D-glutamyl-meso-2,6-diaminopimelate + D-Alanyl-D-alanine <=> ADP + Orthophosphate + UDP-N-acetylmuramoyl-L-alanyl-D-glutamyl-6-carboxy-L-lysyl-D-alanyl-D-alanine (R04617, EC 6.3.2.10). Catalysed by UDP-N-acetylmuramoyl-tripeptide--D-alanyl-D-alanine ligase: murF (LMOf2365_0873).
  UDP-N-acetylmuramoyl-L-alanyl-D-glutamyl-6-carboxy-L-lysyl-D-alanyl-D-alanine <=> Undecaprenyl-diphospho-N-acetylmuramoyl-L-alanyl-D-glutamyl-meso-2,6-diaminopimeloyl-D-alanyl-D-alanine. UDP-N-acetylmuramoyl-L-alanyl-D-glutamyl-6-carboxy-L-lysyl-D-alanyl-D-alanine + di-trans,poly-cis-Undecaprenyl phosphate <=> UMP + Undecaprenyl-diphospho-N-acetylmuramoyl-L-alanyl-D-glutamyl-meso-2,6-diaminopimeloyl-D-alanyl-D-alanine (R05630, EC 2.7.8.13). Catalysed by phospho-N-acetylmuramoyl-pentapeptide-transferase: mraY (LMOf2365_2069).
  Undecaprenyl-diphospho-N-acetylmuramoyl-L-alanyl-D-glutamyl-meso-2,6-diaminopimeloyl-D-alanyl-D-alanine <=> Undecaprenyl-diphospho-N-acetylmuramoyl-(N-acetylglucosamine)-L-alanyl-D-glutamyl-meso-2,6-diaminopimeloyl-D-alanyl-D-alanine. Undecaprenyl-diphospho-N-acetylmuramoyl-L-alanyl-D-glutamyl-meso-2,6-diaminopimeloyl-D-alanyl-D-alanine + UDP-N-acetyl-alpha-D-glucosamine <=> Undecaprenyl-diphospho-N-acetylmuramoyl-(N-acetylglucosamine)-L-alanyl-D-glutamyl-meso-2,6-diaminopimeloyl-D-alanyl-D-alanine + UDP (R05032, EC 2.4.1.227). Catalysed by UDP-N-acetylglucosamine--N-acetylmuramyl-(pentapeptide) pyrophosphoryl-undecaprenol N-acetylglucosamine transferase: murG (LMOf2365_2067).
  Sucrose <=> D-Glucose + D-Fructose. Sucrose + H2O <=> D-Fructose + D-Glucose (R00801, EC 3.2.1.10, 3.2.1.20). Catalysed by oligo-1,6-glucosidase: malL-1, malL-2; alpha-glucosidase: LMOf2365_0194.
  Sucrose <=> D-Glucose 1-phosphate. Sucrose + Orthophosphate <=> D-Fructose + D-Glucose 1-phosphate (R00803, EC 2.4.1.7). Catalysed by sucrose phosphorylase: gtfA (LMOf2365_0271).
  alpha,alpha'-Trehalose 6-phosphate <=> D-Glucose. H2O + alpha,alpha'-Trehalose 6-phosphate <=> D-Glucose + D-Glucose 6-phosphate (R00837, EC 3.2.1.93). Catalysed by trehalose-6-phosphate hydrolase: treC-1 (LMOf2365_0879), treC-2 (LMOf2365_1271).
  Cellobiose <=> D-Glucose. Cellobiose + H2O <=> 2 D-Glucose (R00306, EC 3.2.1.21). Catalysed by beta-glucosidase: bglX-1, bglX-2; beta-glucosidase: LMOf2365_0388.
  Cellodextrin <=> Cellobiose. Cellodextrin + (n-2) H2O <=> (n-2) D-Glucose + Cellobiose (R02887, EC 3.2.1.21). Catalysed by beta-glucosidase: bglX-1, bglX-2; beta-glucosidase: LMOf2365_0388.
  beta-D-Glucoside <=> D-Glucose. beta-D-Glucoside + H2O <=> D-Glucose + ROH (R03527, EC 3.2.1.21). Catalysed by beta-glucosidase: bglX-1, bglX-2; beta-glucosidase: LMOf2365_0388.
  L-Xylulose <=> L-Xylulose 1-phosphate. ATP + L-Xylulose <=> ADP + L-Xylulose 1-phosphate (R01902, EC 2.7.1.5). Catalysed by rhamnulokinase: rhaB (LMOf2365_2839).
  L-Xylulose 1-phosphate <=> Glycolaldehyde. L-Xylulose 1-phosphate <=> Glycerone phosphate + Glycolaldehyde (R01785, EC 4.1.2.19). Catalysed by rhamnulose-1-phosphate aldolase: rhaD (LMOf2365_2837).
  O-Succinyl-L-homoserine <=> 2-Oxobutanoate. O-Succinyl-L-homoserine + H2O <=> 2-Oxobutanoate + Succinate + Ammonia (R00999, EC 2.5.1.48). Catalysed by cystathionine gamma-synthase: LMOf2365_1704.
  O-Succinyl-L-homoserine <=> L-Homocysteine. O-Succinyl-L-homoserine + Hydrogen sulfide <=> L-Homocysteine + Succinate (R01288, EC 2.5.1.48). Catalysed by cystathionine gamma-synthase: LMOf2365_1704.
  (Indol-3-yl)acetamide <=> Indole-3-acetate. (Indol-3-yl)acetamide + H2O <=> Indole-3-acetate + Ammonia (R03096, EC 3.5.1.4). Catalysed by amidase: LMOf2365_0866, LMOf2365_2576.
  3-Hydroxyanthranilate <=> Cinnavalininate. 2 3-Hydroxyanthranilate + 4 Oxygen <=> Cinnavalininate + 2 Superoxide + 2 Hydrogen peroxide + 2 H+ (R02670, EC 1.11.1.6). Catalysed by catalase: kaT (LMOf2365_2776).
  Nicotinate D-ribonucleotide <=> Nicotinate. Nicotinate D-ribonucleotide + Diphosphate + ADP + Orthophosphate <=> Nicotinate + 5-Phospho-alpha-D-ribose 1-diphosphate + ATP + H2O + H+ (R01724, EC 6.3.4.21). Catalysed by nicotinate phosphoribosyltransferase: LMOf2365_1106.
  Nicotinate <=> Nicotinamide. Nicotinamide + H2O <=> Nicotinate + Ammonia (R01268, EC 3.5.1.19). Catalysed by nicotinamidase/pyrazinamidase: LMOf2365_2544.
  Nicotinate D-ribonucleotide <=> Nicotinate D-ribonucleoside. Nicotinate D-ribonucleotide + H2O <=> Nicotinate D-ribonucleoside + Orthophosphate (R03346, EC 3.1.3.5). Catalysed by 5'-nucleotidase: LMOf2365_0148.
  Nicotinate D-ribonucleoside <=> Nicotinate. Nicotinate D-ribonucleoside + Orthophosphate <=> Nicotinate + alpha-D-Ribose 1-phosphate + H+ (R02295, EC 2.4.2.1). Catalysed by purine-nucleoside phosphorylase: LMOf2365_1983; purine-nucleoside phosphorylase: deoD.
  NAD+ <=> NADP+. ATP + NAD+ <=> ADP + NADP+ (R00104, EC 2.7.1.23). Catalysed by NAD+ kinase: ppnK (LMOf2365_0988), LMOf2365_1608.
  NAD+ <=> Nicotinamide. NAD+ + Histone N6-acetyl-L-lysine + H2O <=> Nicotinamide + Histone-L-lysine + O-Acetyl-ADP-ribose + H+ (R10633, EC 2.3.1.286). Catalysed by NAD-dependent protein deacetylase/lipoamidase: LMOf2365_2726.
  NAD+ <=> Nicotinamide. NAD+ + Protein N6-acetyl-L-lysine + H2O <=> Nicotinamide + Protein lysine + O-Acetyl-ADP-ribose + H+ (R10634, EC 2.3.1.286). Catalysed by NAD-dependent protein deacetylase/lipoamidase: LMOf2365_2726.
  dGDP <=> dGTP. dGTP + Pyruvate <=> dGDP + Phosphoenolpyruvate (R01858, EC 2.7.1.40). Catalysed by pyruvate kinase: pyk.
  dGDP <=> dGMP. ATP + dGMP <=> ADP + dGDP (R02090, EC 2.7.4.8). Catalysed by guanylate kinase: LMOf2365_1855.
  dCDP <=> dCMP. ATP + dCMP <=> ADP + dCDP (R01665, EC 2.7.4.25). Catalysed by CMP/dCMP kinase: cmk.
  Links Enzyme N6-(lipoyl)lysine + 4-Methyl-2-oxopentanoate and [Dihydrolipoyllysine-residue (2-methylpropanoyl)transferase] S-(3-methylbutanoyl)dihydrolipoyllysine. 4-Methyl-2-oxopentanoate + Enzyme N6-(lipoyl)lysine <=> [Dihydrolipoyllysine-residue (2-methylpropanoyl)transferase] S-(3-methylbutanoyl)dihydrolipoyllysine + CO2 (R01702, EC 1.2.4.4). Catalysed by 2-oxoisovalerate dehydrogenase E1 component subunit alpha: LMOf2365_1389; 2-oxoisovalerate dehydrogenase E1 component subunit beta: LMOf2365_1390.
  L-Alanine <=> Pyruvate. L-Alanine + NAD+ + H2O <=> Pyruvate + Ammonia + NADH + H+ (R00396, EC 1.4.1.1). Catalysed by alanine dehydrogenase: ald (LMOf2365_1601).
  L-Alanine <=> D-Alanine (R00401, EC 5.1.1.1). Catalysed by alanine racemase: alr (LMOf2365_0905).
  2,3-Dihydroxytoluene <=> 2-Hydroxy-6-keto-2,4-heptadienoate. 2,3-Dihydroxytoluene + Oxygen <=> 2-Hydroxy-6-keto-2,4-heptadienoate (R04089, EC 1.13.11.2). Catalysed by catechol 2,3-dioxygenase: LMOf2365_0677.
  Formate <=> CO2. Formate + NAD+ <=> H+ + CO2 + NADH (R00519, EC 1.17.1.9). Catalysed by formate dehydrogenase major subunit: LMOf2365_2558.
  L-Citrulline <=> L-Arginine. L-Arginine + H2O <=> L-Citrulline + Ammonia (R00552, EC 3.5.3.6). Catalysed by arginine deiminase: arcA (LMOf2365_0052).
  4-Guanidinobutanamide <=> 4-Guanidinobutanoate. 4-Guanidinobutanamide + H2O <=> 4-Guanidinobutanoate + Ammonia (R03180, EC 3.5.1.4). Catalysed by amidase: LMOf2365_0866, LMOf2365_2576.
  D-Arginine <=> 5-Guanidino-2-oxopentanoate. D-Arginine + 2-Oxo acid <=> 5-Guanidino-2-oxopentanoate + D-Amino acid (R02924, EC 2.6.1.21). Catalysed by D-alanine transaminase: dat.
  Indole <=> L-Tryptophan. L-Serine + Indole <=> L-Tryptophan + H2O (R00674, EC 4.2.1.20). Catalysed by tryptophan synthase alpha chain: trpA; tryptophan synthase beta chain: trpB.
  Pyridoxamine phosphate <=> Pyridoxamine. ATP + Pyridoxamine <=> ADP + Pyridoxamine phosphate (R02493, EC 2.7.1.35). Catalysed by pyridoxine kinase: thiD-2.
  D-Gluconic acid <=> 6-Phospho-D-gluconate. ATP + D-Gluconic acid <=> ADP + 6-Phospho-D-gluconate (R01737, EC 2.7.1.12). Catalysed by gluconokinase: LMOf2365_2692.
  O-Phospho-L-serine <=> L-Cysteine. O-Phospho-L-serine + Hydrogen sulfide <=> L-Cysteine + Orthophosphate (R07274, EC 2.5.1.47). Catalysed by cysteine synthase: cysK.
  Thiamine <=> 5-(2-Hydroxyethyl)-4-methylthiazole + 4-Amino-5-hydroxymethyl-2-methylpyrimidine. Thiamine + H2O <=> 4-Amino-5-hydroxymethyl-2-methylpyrimidine + 5-(2-Hydroxyethyl)-4-methylthiazole + H+ (R02133, EC 3.5.99.2). Catalysed by thiaminase (transcriptional activator TenA): LMOf2365_0333.
  4-Amino-5-aminomethyl-2-methylpyrimidine <=> 4-Amino-5-hydroxymethyl-2-methylpyrimidine. 4-Amino-5-aminomethyl-2-methylpyrimidine + H2O <=> 4-Amino-5-hydroxymethyl-2-methylpyrimidine + Ammonia (R09993, EC 3.5.99.2). Catalysed by thiaminase (transcriptional activator TenA): LMOf2365_0333.
  Thymine <=> Thymidine. Thymidine + Orthophosphate <=> Thymine + 2-Deoxy-D-ribose 1-phosphate (R01570, EC 2.4.2.2). Catalysed by pyrimidine-nucleoside phosphorylase: pyn.
  Thymidine <=> dTMP. ATP + Thymidine <=> ADP + dTMP (R01567, EC 2.7.1.21). Catalysed by thymidine kinase: LMOf2365_2517.
  Thymidine <=> dTMP. dTMP + H2O <=> Thymidine + Orthophosphate (R01569, EC 3.1.3.5). Catalysed by 5'-nucleotidase: LMOf2365_0148.
  Biotin <=> Biotinyl-5'-AMP. ATP + Biotin <=> Diphosphate + Biotinyl-5'-AMP (R01074, EC 6.3.4.15). Catalysed by BirA family transcriptional regulator, biotin operon repressor / biotin---[acetyl-CoA-carboxylase] ligase: birA (LMOf2365_1933).
  Biotinyl-5'-AMP <=> Holo-[carboxylase]. Biotinyl-5'-AMP + Apo-[carboxylase] <=> AMP + Holo-[carboxylase] (R05145, EC 6.3.4.15). Catalysed by BirA family transcriptional regulator, biotin operon repressor / biotin---[acetyl-CoA-carboxylase] ligase: birA.
  Allantoate <=> (S)-Ureidoglycine. Allantoate + H2O <=> (S)-Ureidoglycine + Ammonia + CO2 (R02423, EC 3.5.3.9). Catalysed by allantoate deiminase: LMOf2365_0566.
  HCO3- <=> CO2. HCO3- + H+ <=> CO2 + H2O (R10092, EC 4.2.1.1). Catalysed by carbonic anhydrase: cah (LMOf2365_0827).
  Starch <=> Dextrin. Starch <=> Dextrin + Maltose (R02112, EC 3.2.1.133). Catalysed by cyclomaltodextrinase / maltogenic alpha-amylase / neopullulanase: nplT (LMOf2365_2160).
  Cyclomaltodextrin <=> Maltodextrin. Cyclomaltodextrin + H2O <=> Maltodextrin (R03122, EC 3.2.1.54). Catalysed by cyclomaltodextrinase / maltogenic alpha-amylase / neopullulanase: nplT.
  Maltodextrin <=> Maltose. Maltodextrin + H2O <=> Maltose (R11262, EC 3.2.1.133). Catalysed by cyclomaltodextrinase / maltogenic alpha-amylase / neopullulanase: nplT.
  Maltose <=> D-Glucose. Maltose + H2O <=> 2 D-Glucose (R00028, EC 3.2.1.20). Catalysed by alpha-glucosidase: LMOf2365_0194.
  Maltose <=> D-Glucose. Maltose + Orthophosphate <=> D-Glucose + beta-D-Glucose 1-phosphate (R01555, EC 2.4.1.8). Catalysed by maltose phosphorylase: LMOf2365_2155.
  Tetrahydrobiopterin <=> 7,8-Dihydrobiopterin. Tetrahydrobiopterin + NADP+ <=> 7,8-Dihydrobiopterin + NADPH + H+ (R11765, EC 1.5.1.3). Catalysed by dihydrofolate reductase: folA.
  Naringenin <=> Naringenin 7-O-beta-D-glucoside. Naringenin 7-O-beta-D-glucoside + H2O <=> Naringenin + beta-D-Glucose (R13081, EC 3.2.1.21). Catalysed by beta-glucosidase: bglX-1, bglX-2; beta-glucosidase: LMOf2365_0388.
  (S)-4-Hydroxymandelonitrile <=> Dhurrin. Dhurrin + H2O <=> (S)-4-Hydroxymandelonitrile + beta-D-Glucose (R10035, EC 3.2.1.21). Catalysed by beta-glucosidase: bglX-1, bglX-2; beta-glucosidase: LMOf2365_0388.
  Reduced FMN <=> FMN. Reduced FMN + NADP+ <=> FMN + NADPH + H+ (R05706, EC 1.5.1.38, 1.5.1.39). Catalysed by FMN reductase: LMOf2365_2321; FMN reductase (NADPH): LMOf2365_0316, LMOf2365_0957; FMN reductase [NAD(P)H]: LMOf2365_2144.
  Molybdoenzyme molybdenum cofactor <=> Guanylyl molybdenum cofactor. Molybdoenzyme molybdenum cofactor + GTP <=> Guanylyl molybdenum cofactor + Diphosphate (R11581, EC 2.7.7.77). Catalysed by molybdenum cofactor guanylyltransferase: mobA (LMOf2365_1059).
  Propanoate <=> Propanoyl-CoA. ATP + Propanoate + CoA <=> AMP + Diphosphate + Propanoyl-CoA (R00925, EC 6.2.1.1). Catalysed by acetyl-CoA synthetase: acsA.
  Propanoate <=> Propanoyl-CoA. Acetyl-CoA + Propanoate <=> Acetate + Propanoyl-CoA (R00928, EC 2.8.3.1). Catalysed by propionate CoA-transferase: pct.
  Propanoate <=> Propanoyl phosphate. ATP + Propanoate <=> ADP + Propanoyl phosphate (R01353, EC 2.7.2.1). Catalysed by acetate kinase: LMOf2365_1176, ackA.
